One subsystem of SRR9219915.asm1 (Gibbons-Lab/2021_microbiome_course_data), a genome-scale metabolic model of an organism or community that the file does not name: 5 reactions and 11 genes.
The model file names no subsystems; reactions are grouped by the subsystem or pathway that their identifiers have in BiGG, VMH, KEGG or MetaCyc, so a group may be only a fragment of its pathway.

1. GABA transport via ABC system  periplasm
   4-Aminobutanoate [periplasm] + ATP [cytosol] + H2O [cytosol] => 4-Aminobutanoate [cytosol] + ADP [cytosol] + H+ [cytosol] + Phosphate [cytosol]
   Genes: k141_17_208

2. L Alaninylglutamate  LalaLglu  transport via ABC system  periplasm
   L-alanine-L-glutamate [periplasm] + ATP [cytosol] + H2O [cytosol] => L-alanine-L-glutamate [cytosol] + ADP [cytosol] + H+ [cytosol] + Phosphate [cytosol]
   Genes: (k141_17_323 and k141_27_554 and k141_9_120 and k141_9_88) or (k141_14_62 and k141_17_323 and k141_27_554 and k141_9_120 and k141_9_88) or (k141_17_323 and k141_27_554 and k141_9_120 and k141_9_88 and k141_9_91)

3. Phenylacetaldehyde transport via ABC system  periplasm
   ATP [cytosol] + H2O [cytosol] + Phenylacetaldehyde [periplasm] => ADP [cytosol] + H+ [cytosol] + Phenylacetaldehyde [cytosol] + Phosphate [cytosol]
   Genes: k141_12_14

4. Phenyl ethylamine transport via ABC system  periplasm
   ATP [cytosol] + H2O [cytosol] + Phenethylamine [periplasm] => ADP [cytosol] + H+ [cytosol] + Phenethylamine [cytosol] + Phosphate [cytosol]
   Genes: k141_12_14

5. Urea transport via ABC system (periplasm)
   ATP [cytosol] + H2O [cytosol] + Urea [periplasm] => ADP [cytosol] + H+ [cytosol] + Phosphate [cytosol] + Urea [cytosol]
   Genes: k141_26_19 and k141_26_21 and k141_26_22

Genes: k141_17_208, k141_17_323, k141_27_554, k141_9_120, k141_9_88, k141_14_62, k141_9_91, k141_12_14, k141_26_19, k141_26_21, k141_26_22

Subsystem: Transport, ABC system